One subsystem of blankName (saracardoso/Metabolic_Models), a genome-scale metabolic model of Homo sapiens: 455 reactions and 65 genes (part 1 of 3).

reaction | equation | compartment | EC | gene rule | PMID
Transport into the Mitochondria (Carnitine) | ocosatetraenoylcarnitine [cytosol] <-> ocosatetraenoylcarnitine [mitochondria] | several | - | SLC25A20 | -
Aldehyde Dehydrogenase (Pristanal, NAD) | H2O + NAD+ + 2(S)-pristanal -> 2 H+ + NADH + pristanic acid | cytosol | - | ALDH3A2 | 11591435, 8528251
Fatty-Acid- Coenzyme A Ligase | ATP + CoA + pristanic acid -> AMP + PPi + Pristanoyl Coenzyme A | cytosol | 6.2.1.3 | SLC27A2 | 11591435
Transport into the Mitochondria (Carnitine) | eicosanoylcarnitine [cytosol] <-> eicosanoylcarnitine [mitochondria] | several | - | SLC25A20 | -
C160 Transport into the Mitochondria | L-palmitoylcarnitine [cytosol] <-> L-palmitoylcarnitine [mitochondria] | several | - | SLC25A20 | 14598172
C161 Transport into the Mitochondria | palmitoleoyl-carnitine [cytosol] <-> palmitoleoyl-carnitine [mitochondria] | several | 2.3.1.21 | SLC25A20 | -
C180 Transport into the Mitochondria | stearoylcarnitine [cytosol] <-> stearoylcarnitine [mitochondria] | several | - | SLC25A20 | 14598172
Arachidonic Acid Transport into the Mitochondria | arachidonyl-carnitine [cytosol] <-> arachidonyl-carnitine [mitochondria] | several | - | SLC25A20 | 14598172
C226 Transport into the Mitochondria | docosahexaenoylcarnitine [cytosol] <-> docosahexaenoylcarnitine [mitochondria] | several | - | - | 14598172
Transport into the Mitochondria (Carnitine) | (7Z,10Z,13Z,16Z,19Z)-docosapentaenoylcarnitine [cytosol] <-> (7Z,10Z,13Z,16Z,19Z)-docosapentaenoylcarnitine [mitochondria] | several | - | SLC25A20 | -
Transport into the Mitochondria (Carnitine) | (4Z,7Z,10Z,13Z,16Z)-docosapentaenoylcarnitine [cytosol] <-> (4Z,7Z,10Z,13Z,16Z)-docosapentaenoylcarnitine [mitochondria] | several | 3.5.4.12 | SLC25A20 | -
Transport into the Mitochondria (Carnitine) | eicosatrienoylcarnitine [cytosol] <-> eicosatrienoylcarnitine [mitochondria] | several | - | SLC25A20 | -
Transport of 2, 6 Dimethylheptanoyl Carnitine, Mitochondrial | 2,6-dimethylheptanoyl-carnitine [cytosol] -> 2,6-dimethylheptanoyl-carnitine [mitochondria] | several | 2.5.1.1 | - | - Closed in the default model.
4, 8 Dimethylnonanoyl Carnitine Transport, Mitochondrial | 4,8-dimethylnonanoylcarnitine [cytosol] -> 4,8-dimethylnonanoylcarnitine [mitochondria] | several | 2.3.1.21 | - | 9299016, 9819701 Closed in the default model.
Transport of 8Z,11Z,14Z,17Z-Eicosatetraenoylcarnitine, Mitochondrial | (8Z,11Z,14Z,17Z)-eicosatetraenoylcarnitine [cytosol] <-> (8Z,11Z,14Z,17Z)-eicosatetraenoylcarnitine [mitochondria] | several | - | SLC25A20 | -
Fatty-Acid- Coenzyme A Ligase | ATP + CoA + elaidate <-> (2E)-octadecenoyl-CoA + AMP + PPi | cytosol | 6.2.1.3 | ACSL1 | 15292367
Carnitine O-Palmitoyltransferase | (2E)-octadecenoyl-CoA + L-carnitine -> (9E)-octadecenoylcarnitine + CoA | cytosol | 2.3.1.21 | CPT1A or CPT1C or CPT1B | - Closed in the default model.
Transport of (9E)-Octadecenoylcarnitine, Mitochondrial | (9E)-octadecenoylcarnitine [cytosol] <-> (9E)-octadecenoylcarnitine [mitochondria] | several | 2.3.1.21 | SLC25A20 | -
Carnitine Transferase | (9E)-octadecenoylcarnitine + CoA <-> (2E)-octadecenoyl-CoA + L-carnitine | mitochondria | 2.6.1.1 | CPT2 | -
Beta Oxidation Fatty Acid | (2E)-octadecenoyl-CoA + 5 CoA + 4 FAD + 5 H2O + 5 NAD+ -> 5 acetyl-CoA + 4 FADH2 + 5 H+ + 5 NADH + octanoyl-CoA | mitochondria | 4.2.1.74 | ACADM or ACADS | - Closed in the default model.
Acetyl Coenzyme A C-Acyltransferase | CoA + 3-Oxo-Cis-8-Tetradecenoyl Coenzyme A <-> acetyl-CoA + Cis-6-Dodecenoyl Coenzyme A | mitochondria | 2.3.1.16 | HADHA or HADHB or ACAA2 | 10407780, 7775433
Acyl Coenzyme A Oxidase | O2 + Cis-6-Dodecenoyl Coenzyme A -> H2O2 + trans,cis-lauro-2,6-dienoyl-CoA | mitochondria | 1.3.3.6 | ACOX1 | 11356164, 7775433
Beta Oxidation of Med/Long Chain Fatty Acid | 3 CoA + 3 FAD + 3 H2O + 3 NAD+ + octanoyl-CoA -> 4 acetyl-CoA + 3 FADH2 + 3 H+ + 3 NADH | mitochondria | 1.3.99.3 | ACADM or ACADS | 2565344, 3035565 Closed in the default model.
Trans-Oct-2-Enoyl Coenzyme A Reductase | NADP+ + octanoyl-CoA <-> (2E)-octenoyl-CoA + H+ + NADPH | mitochondria | 1.3.1.38 | PECR or MECR | 12654921
Acyl-CoA Oxidase | octanoyl-CoA + ubiquinone -> (2E)-octenoyl-CoA + ubiquinol | mitochondria | 1.3.3.6 | ACOX3 or ACOX1 | 17603022, 1774065, 3597357, 6240978, 7876265 Closed in the default model.
Fatty Acid Beta Oxidation (C8->C6), Mitochondrial | CoA + FAD + H2O + NAD+ + octanoyl-CoA -> acetyl-CoA + FADH2 + H+ + hexanoyl-CoA + NADH | mitochondria | - | ACADM and ECHS1 and HADH and ACAA2 | 20195903, 20490924, 17143551
Acyl-CoA Oxidase | hexanoyl-CoA + ubiquinone -> (2E)-hexenoyl-CoA + ubiquinol | mitochondria | 1.3.3.6 | ACOX3 or ACOX1 | 17603022, 1774065, 3597357, 6240978, 7876265 Closed in the default model.
Trans-Hex-2-Enoyl Coenzyme A Reductase | (2E)-hexenoyl-CoA + H+ + NADPH -> hexanoyl-CoA + NADP+ | mitochondria | 1.3.1.38 | PECR or MECR | 12654921 Closed in the default model.
Fatty Acid Beta Oxidation (C6->C4), Mitochondrial | CoA + FAD + H2O + hexanoyl-CoA + NAD+ -> acetyl-CoA + butyryl-CoA + FADH2 + H+ + NADH | mitochondria | - | ACADM and ECHS1 and HADH and ACAA2 | 20195903, 20490924, 17143551
Fatty Acid Beta Oxidation (C4->C2), Mitochondrial | butyryl-CoA + CoA + FAD + H2O + NAD+ -> 2 acetyl-CoA + FADH2 + H+ + NADH | mitochondria | - | ACADS and ECHS1 and HADH and ACAA2 | 20195903, 20490924, 17143551
Acyl-Coenzyme A Hydrolase, Mitochondrial | H2O + hexanoyl-CoA -> CoA + H+ + Hexanoate (N-C6:0) | mitochondria | - | - | - Closed in the default model.
Fatty Acid Beta Oxidation (C6:1->C4:0), Mitochondrial | (2E)-hexenoyl-CoA + CoA + H2O + NAD+ -> acetyl-CoA + butyryl-CoA + H+ + NADH | mitochondria | - | ECHS1 and HADH and ACAA2 | 20195903, 20490924, 17143551
C161 Transport into the Mitochondria | CoA + hexadecenoylcarnitine(9) <-> (2E)-hexadecenoyl-CoA + L-carnitine | mitochondria | 2.3.1.21 | CPT2 | -
Beta Oxidation Fatty Acid | (2E)-hexadecenoyl-CoA + 4 CoA + 3 FAD + 4 H2O + 4 NAD+ -> 4 acetyl-CoA + 3 FADH2 + 4 H+ + 4 NADH + octanoyl-CoA | mitochondria | 4.2.1.74 | ACADM or ACADS | - Closed in the default model.
Transport of Octadecenoyl Coenzyme A into Mitochondrial Matrix | CoA + octadecenoylcarnitine(5) <-> L-carnitine + oleoyl-CoA | mitochondria | 2.3.1.21 | CPT2 | 1528846, 1988962
Carnitine Transferase | CoA + Alpha-Linolenyl Carnitine <-> L-carnitine + linolenoyl-CoA | mitochondria | - | CPT2 | -
Carnitine Transferase | CoA + (9Z,12Z,15Z,18Z,21Z)-tetracosapentaenoylcarnitine <-> L-carnitine + (9Z,12Z,15Z,18Z,21Z)-tetracosapentaenoyl-CoA | mitochondria | - | CPT2 | -
Carnitine Transferase | CoA + (6Z,9Z,12Z,15Z,18Z)-tetracosapentaenoylcarnitine <-> L-carnitine + (6Z,9Z,12Z,15Z,18Z)-tetracosapentaenoyl-CoA | mitochondria | - | CPT2 | -
Carnitine Transferase | CoA + (9Z,12Z,15Z,18Z)-tetracosatetraenoylcarnitine <-> L-carnitine + (9Z,12Z,15Z,18Z)-tetracosatetraenoyl-CoA | mitochondria | 3.6.1.15 | CPT2 | -
Active Transport | L-carnitine [mitochondria] + propanoyl-CoA [cytosol] -> L-carnitine [cytosol] + propanoyl-CoA [mitochondria] | several | - | - | 12133002, 4475632, 5810070 Closed in the default model.
Carnitine O-Palmitoyltransferase | L-carnitine + (2E)-hexadecenoyl-CoA <-> CoA + hexadecenoylcarnitine(9) | cytosol | 2.3.1.21 | CPT1A or CPT1C or CPT1B | -
C161 Transport into the Mitochondria | hexadecenoylcarnitine(9) [cytosol] <-> hexadecenoylcarnitine(9) [mitochondria] | several | 2.3.1.21 | SLC25A20 | -
Transport of Octadecenoyl Coenzyme A into Mitochondrial Matrix | L-carnitine + oleoyl-CoA -> CoA + octadecenoylcarnitine(5) | cytosol | 2.3.1.21 | CPT1A or CPT1C or CPT1B | 1988962 Closed in the default model.
C181 Transport into the Mitochondria | octadecenoylcarnitine(5) [cytosol] <-> octadecenoylcarnitine(5) [mitochondria] | several | 2.3.1.21 | SLC25A20 | 14598172
Carnitine Octadecenoyl Transferase | CoA + octadecenoylcarnitine(5) -> L-carnitine + oleoyl-CoA | cytosol | - | - | 21749716 Closed in the default model.
Carnitine O-Palmitoyltransferase | L-carnitine + linolenoyl-CoA <-> CoA + Alpha-Linolenyl Carnitine | cytosol | 2.3.1.21 | CPT1A or CPT1C or CPT1B | -
Transport into the Mitochondria (Carnitine) | Alpha-Linolenyl Carnitine [cytosol] <-> Alpha-Linolenyl Carnitine [mitochondria] | several | - | SLC25A20 | -
Production of Decanoylcarnitine | decanoyl-CoA + L-carnitine <-> CoA + Decanoyl Carnitine | cytosol | - | CPT1A or CPT1C or CPT1B | 18767270, 18075239
Transport of Decanoyl Carnitine into Extra Cellular Space | Decanoyl Carnitine [cytosol] -> Decanoyl Carnitine [extracellular] | several | - | - | 19720082 Closed in the default model.
Production of Sebacoylcarnitine | L-carnitine + Sebacoyl Coenzyme A -> CoA + Sebacoyl Carnitine | cytosol | - | CPT1A or CPT1C or CPT1B | 20173117 Closed in the default model.
Transport of Sebacoyl Carnitine into Cytosol | Sebacoyl Carnitine [peroxisome] <-> Sebacoyl Carnitine [cytosol] | several | - | SLC25A20 | 18264800
Transport of Sebacoyl Carnitine into Extra Cellular Space | Sebacoyl Carnitine [cytosol] -> Sebacoyl Carnitine [extracellular] | several | - | - | 6959231, 3119938 Closed in the default model.
Production of 3-Ohdecanoylcarnitinec | L-carnitine + (S)-hydroxydecanoyl-CoA <-> CoA + 3-Hydroxydecanoylcarnitine | cytosol | - | CPT1A or CPT1C or CPT1B | 10657396, 15794660
Transport of 3-Hydroxydecanoyl Carnitine into Extra Cellular Space | 3-Hydroxydecanoylcarnitine [cytosol] -> 3-Hydroxydecanoylcarnitine [extracellular] | several | - | - | 19720082 Closed in the default model.
Production of Dodecanoylcarnitine | lauroyl-CoA + L-carnitine -> CoA + Lauroyl Carnitine | cytosol | - | CPT1A or CPT1C or CPT1B | 12828998, 9498103, 3955080 Closed in the default model.
Transport of Lauroyl Carnitine into Extra Cellular Space | Lauroyl Carnitine [cytosol] -> Lauroyl Carnitine [extracellular] | several | - | - | 21463612, 12828998, 9498103, 20026021 Closed in the default model.
Production of 3-Ohdodecanoylcarnitinec | L-carnitine + (S)-3-hydroxydodecanoyl-CoA <-> CoA + 3-Hydroxydodecanoylcarnitine | cytosol | - | CPT1A or CPT1C or CPT1B | 10657396, 15794660
Transport of 3-Hydroxydodecanoyl Carnitine into Extra Cellular Space | 3-Hydroxydodecanoylcarnitine [cytosol] -> 3-Hydroxydodecanoylcarnitine [extracellular] | several | - | - | 15535801 Closed in the default model.
Production of Myristoylcarnitine | L-carnitine + myristoyl-CoA -> CoA + tetradecanoylcarnitine | cytosol | - | CPT1A or CPT1C or CPT1B | 19137688, 15653102, 12403251 Closed in the default model.
Production of 3-Hydroxytetradecenoyl Carnitine | L-carnitine + 3-Hydroxy Tetradecenoyl-7 Coenzyme A <-> CoA + 3-Hydroxy Tetradecenoyl-7-Carnitine | cytosol | - | CPT1A or CPT1C or CPT1B | 21281499
Excretion of 3-Hydroxy Tetradecenoyl-7-Carnitine | 3-Hydroxy Tetradecenoyl-7-Carnitine [cytosol] -> 3-Hydroxy Tetradecenoyl-7-Carnitine [extracellular] | several | - | - | 21281499 Closed in the default model.
Production of Tetradecadienoylcarnitine | L-carnitine + Tetradecadienoyl Coenzyme A -> CoA + Tetradecadienoyl Carnitine | cytosol | - | CPT1A or CPT1C or CPT1B | 11433098 Closed in the default model.
Transport of Tetradecadienoyl Carnitine into Extra Cellular Space | Tetradecadienoyl Carnitine [cytosol] -> Tetradecadienoyl Carnitine [extracellular] | several | - | - | 19720082 Closed in the default model.
Production of 3-Hydroxytetradeca Dienoyl Carnitine | L-carnitine + 3-Hydroxy Trans5,8Tetradecadienoyl Coenzyme A <-> CoA + 3-Hydroxy Trans5,8Tetradecadienoyl Carnitine | cytosol | - | CPT1A or CPT1C or CPT1B | 21281499
Excretion of 3-Hydroxy Trans5,8Tetradecadienoyl Carnitine | 3-Hydroxy Trans5,8Tetradecadienoyl Carnitine [cytosol] -> 3-Hydroxy Trans5,8Tetradecadienoyl Carnitine [extracellular] | several | - | - | 21281499 Closed in the default model.
Production of 3-Hydroxytetradecanoylcarnitine | L-carnitine + (S)-3-hydroxytetradecanoyl-CoA <-> CoA + 3-Hydroxy-Tetradecanoyl Carnitine | cytosol | - | CPT1A or CPT1C or CPT1B | 15896654
Transport of 3-Hydroxy-Tetradecanoyl Carnitine into Extra Cellular Space | 3-Hydroxy-Tetradecanoyl Carnitine [cytosol] -> 3-Hydroxy-Tetradecanoyl Carnitine [extracellular] | several | - | - | 20583174 Closed in the default model.
Production of 3-Hydroxyhexadecenoylcarnitine | L-carnitine + 3-Hydroxyhexadecenoyl Coenzyme A <-> CoA + 3-Hydroxyhexadecenoylcarnitine | cytosol | - | CPT1A or CPT1C or CPT1B | 15794660
Transport of 3-Hydroxyhexadecenoyl Carnitine into Extra Cellular Space | 3-Hydroxyhexadecenoylcarnitine [cytosol] -> 3-Hydroxyhexadecenoylcarnitine [extracellular] | several | - | - | 19720082 Closed in the default model.
Production of 3-Hydroxy Hexadecadienoyl Carnitine | L-carnitine + 3-Hydroxy Trans7,10-Hexadecadienoyl Coenzyme A <-> CoA + 3-Hydroxy Trans7,10-Hexadecadienoyl Carnitine | cytosol | - | CPT1A or CPT1C or CPT1B | 21281499
Excretion of 3-Hydroxy Trans7,10-Hexadecadienoyl Carnitine | 3-Hydroxy Trans7,10-Hexadecadienoyl Carnitine [cytosol] -> 3-Hydroxy Trans7,10-Hexadecadienoyl Carnitine [extracellular] | several | - | - | 21281499 Closed in the default model.
Production of Hexadecanedioylcarnitine | L-carnitine + Hexadecanedioyl Coenzyme A <-> CoA + Hexadecanedioic Acid Mono-L-Carnitine Ester | cytosol | - | CPT1A or CPT1C or CPT1B | 20173117
Transport of Hexadecanedioic Acid Mono-L-Carnitine Ester into Extra Cellular Space | Hexadecanedioic Acid Mono-L-Carnitine Ester [cytosol] -> Hexadecanedioic Acid Mono-L-Carnitine Ester [extracellular] | several | - | - | 2064600 Closed in the default model.
Production of 3-Hydroxyhexadecanoylcarnitinec | L-carnitine + 3-Hydroxyhexadecanoyl Coenzyme A <-> CoA + 3-Hydroxyhexadecanoylcarnitine | cytosol | - | CPT1A or CPT1C or CPT1B | 15794660
Transport of 3-Hydroxyhexadecanoyl Carnitine into Extra Cellular Space | 3-Hydroxyhexadecanoylcarnitine [cytosol] -> 3-Hydroxyhexadecanoylcarnitine [extracellular] | several | - | - | 19720082 Closed in the default model.
Production of 3-Hydroxyoctadecadienoylcarnitine | L-carnitine + 3-Hydroxyoctadecadienoyl Coenzyme A <-> CoA + 3-Hydroxyoctadecadienoylcarnitine | cytosol | - | CPT1A or CPT1C or CPT1B | 15794660
Transport of 3-Hydroxyoctadecadienoyl Carnitine into Extra Cellular Space | 3-Hydroxyoctadecadienoylcarnitine [cytosol] -> 3-Hydroxyoctadecadienoylcarnitine [extracellular] | several | - | - | - Closed in the default model.
Production of 3-Hydroxyoctadecanoylcarnitine | L-carnitine + (S)-3-Hydroxyoctadecanoyl Coenzyme A <-> CoA + 3-Hydroxyoctadecanoyl Carnitine | cytosol | - | CPT1A or CPT1C or CPT1B | 7977144
Transport of 3-Hydroxyoctadecanoyl Carnitine into Extra Cellular Space | 3-Hydroxyoctadecanoyl Carnitine [cytosol] -> 3-Hydroxyoctadecanoyl Carnitine [extracellular] | several | - | - | 19720082 Closed in the default model.
Production of 3-Hydroxybytyryl Carnitinec | L-carnitine + (R)-3-hydroxybutanoyl-CoA <-> CoA + 3-Hydroxy Butyryl Carnitine | cytosol | - | CPT1A or CPT1C or CPT1B | 17442642
Transport of 3-Hydroxy Butyryl Carnitine into Extra Cellular Space | 3-Hydroxy Butyryl Carnitine [cytosol] -> 3-Hydroxy Butyryl Carnitine [extracellular] | several | - | - | 20157782, 17347912, 11489939
Production of Isovalerylcarnitine | L-carnitine + isovaleryl-CoA <-> CoA + Isovaleryl Carnitine | cytosol | - | CPT1A or CPT1C or CPT1B | 20807522, 20591710
Transport of Isovaleryl Carnitine into the Extra Cellular Space | Isovaleryl Carnitine [cytosol] -> Isovaleryl Carnitine [extracellular] | several | - | - | 19720082 Closed in the default model.
Production of Tiglylcarnitine | L-carnitine + tiglyl-CoA <-> CoA + Tiglyl Carnitine | cytosol | - | CPT1A or CPT1C or CPT1B | 8930414, 14518824
Transport of Tiglyl Carnitine into the Extra Cellular Fluid | Tiglyl Carnitine [cytosol] -> Tiglyl Carnitine [extracellular] | several | - | - | 20157782 Closed in the default model.
Production of Hexanoylcarnitine | hexanoyl-CoA + L-carnitine -> CoA + Hexanoyl Carnitine | cytosol | - | CPT1A or CPT1C or CPT1B | 8214594, 8496747, 8491807 Closed in the default model.
Transport of Hexanoyl Carnitine into the Extra Cellular Fluid | Hexanoyl Carnitine [cytosol] -> Hexanoyl Carnitine [extracellular] | several | - | - | 19720082 Closed in the default model.
Production of Adipoylcarnitine | L-carnitine + Adipoyl Coenzyme A -> CoA + Adipoyl Carnitine | cytosol | - | CPT1A or CPT1C or CPT1B | - Closed in the default model.
Transport of Adipoyl Carnitine into Cytosol | Adipoyl Carnitine [peroxisome] <-> Adipoyl Carnitine [cytosol] | several | - | SLC25A20 | 18264800
Transport of Adipoyl Carnitine into the Extra Cellular Fluid | Adipoyl Carnitine [cytosol] -> Adipoyl Carnitine [extracellular] | several | - | - | 19720082 Closed in the default model.
Production of Suberylcarnitine | L-carnitine + Suberyl Coenzyme A -> CoA + Suberyl Carnitine | cytosol | - | CPT1A or CPT1C or CPT1B | - Closed in the default model.
Transport of Suberyl Carnitine into the Extra Cellular Space | Suberyl Carnitine [cytosol] -> Suberyl Carnitine [extracellular] | several | - | - | 6959231 Closed in the default model.
Transport of Suberyl Carnitine into Cytosol | Suberyl Carnitine [peroxisome] <-> Suberyl Carnitine [cytosol] | several | - | SLC25A20 | 18264800
Formation of Dodecanedioyl Carnitine | L-carnitine + Dodecanedioyl Coenzyme A -> CoA + Dodecanedioyl Carnitine | cytosol | - | CPT1A or CPT1C or CPT1B | 16146704 Closed in the default model.
Excretion of Dodecanedioyl Carnitine | Dodecanedioyl Carnitine [cytosol] -> Dodecanedioyl Carnitine [extracellular] | several | - | - | 16146704 Closed in the default model.
Transport of Dodecanedioyl Carnitine into Cytosol | Dodecanedioyl Carnitine [peroxisome] <-> Dodecanedioyl Carnitine [cytosol] | several | - | SLC25A20 | 18264800
Malonylcoa->Malonylcarnitine | L-carnitine + malonyl-CoA <-> CoA + Malonyl Carnitine | cytosol | - | CPT1A or CPT1C or CPT1B | 12651823, 18192268
Transport of Malonyl Carnitine into Extra Cellular Space | Malonyl Carnitine [cytosol] -> Malonyl Carnitine [extracellular] | several | - | - | 19720082 Closed in the default model.
Succ->C4Dcc | L-carnitine + succinyl-CoA <-> CoA + Succinyl Carnitine | cytosol | - | CPT1A or CPT1C or CPT1B | 15060085
Transport of Succinyl Carnitine into Cytosol | Succinyl Carnitine [peroxisome] <-> Succinyl Carnitine [cytosol] | several | - | SLC25A20 | 18264800
Transport of Succinyl Carnitine into the Extra Cellular Space | Succinyl Carnitine [cytosol] -> Succinyl Carnitine [extracellular] | several | - | - | 9266369 Closed in the default model.
Production of Glutaryl Carnitine | H+ + L-carnitine + glutaryl-CoA <-> CoA + Glutaryl Carnitine | cytosol | - | CPT1A or CPT1C or CPT1B | 16602100
Transport of Glutaryl Carnitine into the Extra Cellular Fluid | Glutaryl Carnitine [cytosol] -> Glutaryl Carnitine [extracellular] | several | - | - | 19720082 Closed in the default model.
(3-Hydroxyisovalerylcoa->3-Hydroxyisovalerylcarnitine) | L-carnitine + 3-Hydroxyisovaleryl Coenzyme A <-> CoA + 3-Hydroxy-Isovaleryl Carnitine | cytosol | - | CPT1A or CPT1C or CPT1B | 8582058
Transport of 3-Hydroxy-Isovaleryl Carnitine into Extra Cellular Space | 3-Hydroxy-Isovaleryl Carnitine [cytosol] -> 3-Hydroxy-Isovaleryl Carnitine [extracellular] | several | - | - | 19720082 Closed in the default model.
Transport of 11-Octadecenoyl Carnitine into the Mitochondrial Matrix | L-carnitine + 11-Octadecenoyl Coenzyme A <-> CoA + 11-Octadecenoyl Carnitine | cytosol | - | CPT1A or CPT1C or CPT1B | -
Transport of 11-Octadecenoyl Carnitine into the Mitochondrial Matrix | 11-Octadecenoyl Carnitine [cytosol] <-> 11-Octadecenoyl Carnitine [mitochondria] | several | - | SLC25A20 | -
Transport of 11-Octadecenoyl Carnitine into the Mitochondrial Matrix | CoA + 11-Octadecenoyl Carnitine <-> L-carnitine + 11-Octadecenoyl Coenzyme A | mitochondria | - | CPT2 | -
Beta Oxidation Fatty Acid | 5 CoA + 4 FAD + 5 H2O + 5 NAD+ + 11-Octadecenoyl Coenzyme A -> 5 acetyl-CoA + 4 FADH2 + 5 H+ + 5 NADH + octanoyl-CoA | mitochondria | 4.2.1.74 | ACADM or ACADS | - Closed in the default model.
Fatty Acid Beta Oxidation (C18:1->C16:1), Mitochondrial | CoA + FAD + H2O + NAD+ + 11-Octadecenoyl Coenzyme A -> acetyl-CoA + FADH2 + H+ + NADH + palmitoleoyl-CoA | mitochondria | - | ACADVL and HADHA and HADHB | 20195903, 20490924, 17143551
Beta Oxidation Fatty Acid | 4 CoA + 3 FAD + 4 H2O + 4 NAD+ + palmitoleoyl-CoA -> 4 acetyl-CoA + 3 FADH2 + 4 H+ + 4 NADH + octanoyl-CoA | mitochondria | 4.2.1.74 | ACADM or ACADS | - Closed in the default model.
Fatty Acid Beta Oxidation (C16:1->C14:1), Mitochondrial | CoA + FAD + H2O + NAD+ + palmitoleoyl-CoA -> acetyl-CoA + FADH2 + H+ + NADH + 7-Tetradecenoyl Coenzyme A | mitochondria | - | ACADVL and HADHA and HADHB | 20195903, 20490924, 17143551
Fatty Acid Beta Oxidation (C14:1->C12:1), Mitochondrial | CoA + FAD + H2O + NAD+ + 7-Tetradecenoyl Coenzyme A -> acetyl-CoA + FADH2 + H+ + NADH + 5-Dodecenoyl Coenzyme A | mitochondria | - | ACADVL and HADHA and HADHB | 20195903, 20490924, 17143551
Fatty Acid Beta Oxidation (C12:1->C10:1), Mitochondrial | CoA + FAD + H2O + NAD+ + 5-Dodecenoyl Coenzyme A -> acetyl-CoA + FADH2 + H+ + NADH + trans-3-decenoyl-CoA | mitochondria | - | ACADM and ECHS1 and HADH and ACAA2 | 20195903, 20490924, 17143551
Fatty Acid Beta Oxidation (C14:1->C14:1Oh), Mitochondrial | FAD + H2O + 7-Tetradecenoyl Coenzyme A -> FADH2 + 3-Hydroxy Tetradecenoyl-7 Coenzyme A | mitochondria | - | ACADVL and HADHA | 21281499
Transport of 3-Hydroxytetradecenoyl Coenzyme A from Mitochondria into Cytosol | 3-Hydroxy Tetradecenoyl-7 Coenzyme A [mitochondria] <-> 3-Hydroxy Tetradecenoyl-7 Coenzyme A [cytosol] | several | - | DBI | 20511713, 11859412, 16908521, 8001684
Production of 3-Hydroxyhexadecenoylcoa | FAD + H2O + palmitoleoyl-CoA -> FADH2 + 3-Hydroxyhexadecenoyl Coenzyme A | mitochondria | - | ACADVL and HADHA | 9510849, 10657369
Transport of 3-Hydroxyhexadecenoylcoa from Mitochondria into the Cytosol | 3-Hydroxyhexadecenoyl Coenzyme A [mitochondria] <-> 3-Hydroxyhexadecenoyl Coenzyme A [cytosol] | several | - | DBI | 20511713, 11859412, 16908521, 8001684
Beta Oxidation of Fatty Acid | 5 CoA + 2 FAD + 5 H2O + linolenoyl-CoA + 5 NAD+ -> 5 acetyl-CoA + 2 FADH2 + 5 H+ + 5 NADH + octanoyl-CoA | mitochondria | 4.2.1.74 | ACADM or ACADS | - Closed in the default model.
Fatty Acid Beta Oxidation (C18:3->C16:3), Mitochondrial | CoA + FAD + H2O + linolenoyl-CoA + NAD+ -> acetyl-CoA + FADH2 + H+ + NADH + 7,10,13-Hexadecatrienoyl Coenzyme A | mitochondria | - | ACADVL and HADHA and HADHB | 20195903, 20490924, 17143551
Fatty Acid Beta Oxidation (C16:3->C14:3), Mitochondrial | CoA + FAD + H2O + NAD+ + 7,10,13-Hexadecatrienoyl Coenzyme A -> acetyl-CoA + FADH2 + H+ + NADH + 5,8,11-Tetradecatrienoyl Coenzyme A | mitochondria | - | ACADVL and HADHA and HADHB | 20195903, 20490924, 17143551
Fatty Acid Beta Oxidation (C14:3->C12:3), Mitochondrial | CoA + FAD + H2O + NAD+ + 5,8,11-Tetradecatrienoyl Coenzyme A -> acetyl-CoA + FADH2 + H+ + NADH + 3,6,9-Dodecatrienoyl Coenzyme A | mitochondria | - | ACADVL and HADHA and HADHB | 20195903, 20490924, 17143551
Isomerization (C12:3), Mitochondrial | 3,6,9-Dodecatrienoyl Coenzyme A -> 2,6,9-Dodecatrienoyl Coenzyme A | mitochondria | - | ECI1 | 15351645
Fatty Acid Beta Oxidation (C12:3->C10:2), Mitochondrial | CoA + H2O + NAD+ + 2,6,9-Dodecatrienoyl Coenzyme A -> acetyl-CoA + H+ + NADH + 4,7-Decadienoyl Coenzyme A | mitochondria | - | ECHS1 and HADH and ACAA2 | 20195903, 20490924, 17143551
Fatty Acid Beta Oxidation (C10:2->C10:3), Mitochondrial | FAD + 4,7-Decadienoyl Coenzyme A -> FADH2 + 2,4,7-Decatrienoyl Coenzyme A | mitochondria | - | ACADM | 15337167
Fatty Acid Beta Oxidation (C10:3->C10:2), Mitochondrial | H+ + NADPH + 2,4,7-Decatrienoyl Coenzyme A -> NADP+ + 3,7-Decadienoyl Coenzyme A | mitochondria | - | DECR1 | 7818482
Isomerization (C10:2), Mitochondrial | 3,7-Decadienoyl Coenzyme A -> 2,7-Decadienoyl Coenzyme A | mitochondria | - | ECI1 | 15351645
Fatty Acid Beta Oxidation (C10:2->C8:1), Mitochondrial | CoA + H2O + NAD+ + 2,7-Decadienoyl Coenzyme A -> acetyl-CoA + H+ + NADH + 5-Octenoyl Coenzyme A | mitochondria | - | ECHS1 and HADH and ACAA2 | 20195903, 20490924, 17143551
Fatty Acid Beta Oxidation (C8:1->C6:1), Mitochondrial | CoA + FAD + H2O + NAD+ + 5-Octenoyl Coenzyme A -> acetyl-CoA + FADH2 + H+ + NADH + 3-Hexenoyl Coenzyme A | mitochondria | - | ACADM and ECHS1 and HADH and ACAA2 | 20195903, 20490924, 17143551
Isomerization (C6:1), Mitochondrial | 3-Hexenoyl Coenzyme A -> (2E)-hexenoyl-CoA | mitochondria | - | ECI1 | 15351645
Hydrolysis of 7, 10, 13-Hexadecatrienoylcoa to 7, 10, 13-Hexadecatrienoic Acid | H2O + 7,10,13-Hexadecatrienoyl Coenzyme A -> CoA + H+ + (Z,Z,Z)-7,10,13-Hexadecatrienoic Acid | mitochondria | 3.1.2.2 | ACOT7 or ACOT8 or ACOT13 or ACOT2 | 11755680 Closed in the default model.
Beta Oxidation Fatty Acid | 5 CoA + 4 FAD + 5 H2O + 5 NAD+ + oleoyl-CoA -> 5 acetyl-CoA + 4 FADH2 + 5 H+ + 5 NADH + octanoyl-CoA | mitochondria | 4.2.1.74 | ACADM or ACADS | - Closed in the default model.
Fatty-Acid- Coenzyme A Ligase | ATP + CoA + Phytanate <-> AMP + phytanoyl-CoA + PPi | cytosol | 6.2.1.3 | SLC27A2 | -
Fatty-Acid- Coenzyme A Ligase (Butanoate), Mitochondrial | ATP + CoA + butyrate -> AMP + butyryl-CoA + PPi | mitochondria | 6.2.1.2 | ACSM1 | 11470804, 3297476 Closed in the default model.
Beta Oxidation of Long Chain Fatty Acid (Odd Chain) | 7 CoA + 7 FAD + 7 H2O + heptadecanoyl-CoA + 7 NAD+ -> 7 acetyl-CoA + 7 FADH2 + 7 H+ + 7 NADH + propanoyl-CoA | mitochondria | 1.3.99.3 | ACADM | 2565344
Beta Oxidation of Fatty Acid | 5 CoA + 3 FAD + 5 H2O + linoleoyl-CoA + 5 NAD+ -> 5 acetyl-CoA + 3 FADH2 + 5 H+ + 5 NADH + octanoyl-CoA | mitochondria | 4.2.1.74 | ACADM or ACADS | - Closed in the default model.
Beta Oxidation of Fatty Acid | (6Z,9Z)-octadecadienoyl-CoA + 5 CoA + 3 FAD + 5 H2O + 5 NAD+ -> 5 acetyl-CoA + 3 FADH2 + 5 H+ + 5 NADH + octanoyl-CoA | mitochondria | 4.2.1.74 | ACADM or ACADS | - Closed in the default model.
Beta Oxidation of Long Chain Fatty Acid | CoA + eicosanoyl-CoA + FAD + H2O + NAD+ -> acetyl-CoA + FADH2 + H+ + NADH + stearoyl-CoA | mitochondria | 4.2.1.74 | ACADM or ACADS | - Closed in the default model.
Beta Oxidation of Long Chain Fatty Acid | CoA + FAD + H2O + NAD+ + stearoyl-CoA -> acetyl-CoA + FADH2 + H+ + NADH + palmitoyl-CoA | mitochondria | 1.3.99.3 | ACADM or ACADS | 2565344, 3035565 Closed in the default model.
Beta Oxidation of Long Chain Fatty Acid | 7 CoA + 7 FAD + 7 H2O + 7 NAD+ + palmitoyl-CoA -> 8 acetyl-CoA + 7 FADH2 + 7 H+ + 7 NADH | mitochondria | 1.3.99.3 | ACADM or ACADS | 2565344, 3035565 Closed in the default model.
Beta Oxidation of Long Chain Fatty Acid | 4 CoA + 4 FAD + 4 H2O + 4 NAD+ + palmitoyl-CoA -> 4 acetyl-CoA + 4 FADH2 + 4 H+ + 4 NADH + octanoyl-CoA | mitochondria | 4.2.1.74 | ACADM or ACADS | - Closed in the default model.
Trans-Hexadec-2-Enoyl Coenzyme A Reductase | NADP+ + palmitoyl-CoA -> (2E)-hexadecenoyl-CoA + H+ + NADPH | mitochondria | 1.3.1.38 | PECR or MECR | 12654921 Closed in the default model.
Palmitoyl Coenzyme A:Oxygen 2-Oxidoreductase | palmitoyl-CoA + ubiquinone -> (2E)-hexadecenoyl-CoA + ubiquinol | mitochondria | 1.3.99.3 | ACADVL or ACOX3 or ACADL or ACADM or ACOX1 | 17603022, 1774065, 3597357, 6240978, 7876265 Closed in the default model.
Fatty Acid Beta Oxidation (C16->C14), Mitochondrial | CoA + FAD + H2O + NAD+ + palmitoyl-CoA -> acetyl-CoA + FADH2 + H+ + myristoyl-CoA + NADH | mitochondria | - | ACADVL and HADHA and HADHB | 20195903, 20490924, 17143551
Beta Oxidation of Long Chain Fatty Acid | 6 CoA + 6 FAD + 6 H2O + myristoyl-CoA + 6 NAD+ -> 7 acetyl-CoA + 6 FADH2 + 6 H+ + 6 NADH | mitochondria | 1.3.99.3 | ACADM or ACADS | 2565344 Closed in the default model.
Trans-Tetradec-2-Enoyl Coenzyme A Reductase | myristoyl-CoA + NADP+ <-> (2E)-tetradecenoyl-CoA + H+ + NADPH | mitochondria | 1.3.1.38 | PECR or MECR | 12654921
Acyl-CoA Oxidase | myristoyl-CoA + ubiquinone -> (2E)-tetradecenoyl-CoA + ubiquinol | mitochondria | 1.3.3.6 | ACOX3 or ACOX1 | 17603022, 1774065, 3597357, 6240978, 7876265 Closed in the default model.
Fatty Acid Beta Oxidation (C14->C12), Mitochondrial | CoA + FAD + H2O + myristoyl-CoA + NAD+ -> acetyl-CoA + FADH2 + H+ + lauroyl-CoA + NADH | mitochondria | - | ACADVL and HADHA and HADHB | 20195903, 20490924, 17143551
Trans-Dodec-2-Enoyl Coenzyme A Reductase | lauroyl-CoA + NADP+ -> (2E)-dodecenoyl-CoA + H+ + NADPH | mitochondria | 1.3.1.38 | PECR or MECR | 12654921 Closed in the default model.
Acyl-CoA Oxidase | lauroyl-CoA + ubiquinone -> (2E)-dodecenoyl-CoA + ubiquinol | mitochondria | 1.3.3.6 | ACOX3 or ACOX1 | 17603022, 1774065, 3597357, 6240978, 7876265 Closed in the default model.
Fatty Acid Beta Oxidation (C12->C10), Mitochondrial | CoA + FAD + H2O + lauroyl-CoA + NAD+ -> acetyl-CoA + decanoyl-CoA + FADH2 + H+ + NADH | mitochondria | - | ACADM and ECHS1 and HADH and ACAA2 | 20195903, 20490924, 17143551
Trans-Dec-2-Enoyl Coenzyme A Reductase | decanoyl-CoA + NADP+ -> (2E)-decenoyl-CoA + H+ + NADPH | mitochondria | 1.3.1.38 | PECR or MECR | 12654921 Closed in the default model.
Fatty Acid Beta Oxidation (C10:1->C8), Mitochondrial | (2E)-decenoyl-CoA + CoA + H2O + NAD+ -> acetyl-CoA + H+ + NADH + octanoyl-CoA | mitochondria | - | ECHS1 and HADH and ACAA2 | 20195903, 20490924, 17143551
Acyl-CoA Oxidase | decanoyl-CoA + ubiquinone -> (2E)-decenoyl-CoA + ubiquinol | mitochondria | 1.3.3.6 | ACOX3 or ACOX1 | 17603022, 1774065, 3597357, 6240978, 7876265 Closed in the default model.
Fatty Acid Beta Oxidation (C10->Ohc10), Mitochondrial | decanoyl-CoA + FAD + H2O -> (S)-hydroxydecanoyl-CoA + FADH2 | mitochondria | - | ACADM and ECHS1 | 1730577, 1912723, 7318031
Transport of (S)-3-Hydroxydecanoyl Coenzyme A from Mitochondria into the Cytosol | (S)-hydroxydecanoyl-CoA [mitochondria] <-> (S)-hydroxydecanoyl-CoA [cytosol] | several | - | DBI | 20511713, 11859412, 16908521, 8001684
Fatty Acid Beta Oxidation (C10->C8), Mitochondrial | CoA + decanoyl-CoA + FAD + H2O + NAD+ -> acetyl-CoA + FADH2 + H+ + NADH + octanoyl-CoA | mitochondria | - | ACADM and ECHS1 and HADH and ACAA2 | 20195903, 20490924, 17143551
Fatty Acid Beta Oxidation (C12->Ohc12), Mitochondrial | FAD + H2O + lauroyl-CoA -> (S)-3-hydroxydodecanoyl-CoA + FADH2 | mitochondria | - | ACADM and ECHS1 | 1730577
Transport of (S)-3-Hydroxydodecanoyl Coenzyme A from Mitochondria into the Cytosol | (S)-3-hydroxydodecanoyl-CoA [mitochondria] <-> (S)-3-hydroxydodecanoyl-CoA [cytosol] | several | - | DBI | 20511713, 11859412, 16908521, 8001684

Subsystem: Fatty acid oxidation